AGORA2 Prevotella oralis HGA0225: Valine, leucine, and isoleucine metabolism
Organism: Prevotella oralis HGA0225
27 reactions and 17 genes.
Reactions are grouped by the subsystem they have in other AGORA2 strains.

- L-leucine ⇌ (3R)-beta-Leucine in the cytoplasm. (2S)-alpha-Leucine 2,3-aminomutase, encoded by HMPREF1475_RS03710.
- (R)-2,3-Dihydroxy-3-methylbutanoate → 3-methyl-2-oxobutanoate + H2O in the cytoplasm. dihydroxy-acid dehydratase (2,3-dihydroxy-3-methylbutanoate) (EC 4.2.1.9), encoded by 1203550.3.2214.peg. MetaNetX MNXR68691.
- 3-Carboxy-3-hydroxy-4-methylpentanoate + CoA + H+ ⇌ 3-methyl-2-oxobutanoate + Acetyl-CoA + H2O in the cytoplasm. 3-methyl-2-oxobutanoate synthase (EC 2.3.3.13, 4.1.3.12), encoded by 1203550.3.433.peg. MetaNetX MNXR3135.
- 2-Oxoglutarate + L-valine ⇌ 3-methyl-2-oxobutanoate + L-glutamate in the cytoplasm. Valine Transaminase (EC 2.6.1.42, 2.6.1.6), encoded by 1203550.3.2114_18.peg. KEGG R01214; MetaNetX MNXR96230.
- 2-Oxoglutarate + L-isoleucine ⇌ 3-methyl-2-oxopentanoate + L-glutamate in the cytoplasm. Isoleucine Transaminase (EC 2.6.1.42), encoded by 1203550.3.2114_18.peg. Rhea 24804; KEGG R02199; MetaNetX MNXR96228.
- 3-methyl-2-oxopentanoate + CoA + NAD+ → 2-methylbutanoyl-CoA(4-) + CO2 + NADH in the cytoplasm. 2-oxoisovalerate dehydrogenase (acylating; 3-methyl-2-oxopentanoate) (EC 1.2.1.25), no gene assigned. MetaNetX MNXR79602.
- 2-Oxoglutarate + L-leucine ⇌ 4-methyl-2-oxopentanoate + L-glutamate in the cytoplasm. Leucine Transaminase (EC 2.6.1.42, 2.6.1.6, 2.6.1.67), encoded by 1203550.3.2114_18.peg. Rhea 18324; KEGG R01090; MetaNetX MNXR96229.
- 4-methyl-2-oxopentanoate + CoA + NAD+ ⇌ CO2 + Isovaleryl-CoA + NADH in the cytoplasm. 2-oxoisovalerate dehydrogenase (acylating; 4-methyl-2-oxopentaoate) (EC 1.2.1.25), no gene assigned. MetaNetX MNXR3955.
- Acetyl-CoA + H2O + Pyruvate → (R)-2-Methylmalate + CoA + H+ in the cytoplasm. citramalate synthase, encoded by 1203550.3.430.peg.
- D-erythro-3-Methylmalate + NAD+ → 2-Oxobutanoate + CO2 + NADH in the cytoplasm. (2R,3S)-3-methylmalate:NAD+ oxidoreductase, encoded by 1203550.3.429.peg.
- 2-Oxobutanoate + Hydroxy ethyl Thiamin diphosphate ⇌ (S)-2-Aceto-2-hydroxybutanoate + Thiamine diphosphate in the cytoplasm. (S)-2-Aceto-2-hydroxybutanoate pyruvate-lyase (carboxylating) (EC 2.2.1.6), encoded by 1203550.3.2215_6.peg or 1203550.3.2216_7.peg. MetaNetX MNXR79679.
- (S)-2-Aceto-2-hydroxybutanoate ⇌ (R)-3-Hydroxy-3-methyl-2-oxopentanoate in the cytoplasm. (S)-2-Aceto-2-hydroxybutanoate isomerase (EC 1.1.1.86, 5.4.99.3), encoded by HMPREF1475_RS10295 or WP_004368209.1 or WP_004368209.1 or HMPREF1475_RS10295. MetaNetX MNXR76597.
- (R)-2,3-Dihydroxy-3-methylpentanoate + NADP+ ⇌ (R)-3-Hydroxy-3-methyl-2-oxopentanoate + H+ + NADPH in the cytoplasm. (R)-2,3-Dihydroxy-3-methylpentanoate:NADP+ oxidoreductase (EC 1.1.1.86), encoded by HMPREF1475_RS10295 or WP_004368209.1 or HMPREF1475_RS10295 or WP_004368209.1. MetaNetX MNXR83171.
- (S)-2-Aceto-2-hydroxybutanoate + H+ + NADPH ⇌ (R)-2,3-Dihydroxy-3-methylpentanoate + NADP+ in the cytoplasm. ketol-acid reductoisomerase (2-Acetolactate) (EC 1.1.1.86), encoded by 1203550.3.2218.peg.
- (R)-2,3-Dihydroxy-3-methylpentanoate → 3-methyl-2-oxopentanoate + H2O in the cytoplasm. Dihydroxy-acid dehydratase (2,3-dihydroxy-3-methylpentanoate) (EC 4.2.1.9), encoded by 1203550.3.2214.peg. MetaNetX MNXR79704.
- H+ + Pyruvate + Thiamine diphosphate → CO2 + Hydroxy ethyl Thiamin diphosphate in the cytoplasm. pyruvatethiamin diphosphate acetaldehydetransferase (EC 2.2.1.6), encoded by (WP_004368207.1 or HMPREF1475_RS10285) and HMPREF1475_RS10280. MetaNetX MNXR73600.
- (S)-2-Acetolactate + Thiamine diphosphate ⇌ Hydroxy ethyl Thiamin diphosphate + Pyruvate in the cytoplasm. 2-Acetolactate pyruvate-lyase (carboxylating) (EC 2.2.1.6), encoded by 1203550.3.2215_6.peg or 1203550.3.2216_7.peg. MetaNetX MNXR70454.
- 3-Carboxy-2-hydroxy-4-methylpentanoate + NAD+ ⇌ 3-Carboxy-4-methyl-2-oxopentanoate + H+ + NADH in the cytoplasm. 3-isopropylmalate dehydrogenase (EC 1.1.1.85), encoded by 1203550.3.429.peg. MetaNetX MNXR3132.
- 3-Carboxy-4-methyl-2-oxopentanoate + H+ → 4-methyl-2-oxopentanoate + CO2 in the cytoplasm. 2-Oxo-4-methyl-3-carboxypentanoate decarboxylation (EC 1.1.1.85), no gene assigned. MetaNetX MNXR3962.
- 3-Carboxy-2-hydroxy-4-methylpentanoate ⇌ 2-Isopropylmaleate + H2O in the cytoplasm. 3-isopropylmalate dehydratase (EC 4.2.1.33), encoded by 1203550.3.431_16.peg or 1203550.3.432_15.peg. MetaNetX MNXR3134.
- 2-Isopropylmaleate + H2O ⇌ 3-Carboxy-3-hydroxy-4-methylpentanoate in the cytoplasm. 2-isopropylmalate hydratase (EC 4.2.1.33), encoded by 1203550.3.431_16.peg or 1203550.3.432_15.peg. MetaNetX MNXR3133.
- (R)-2,3-Dihydroxy-3-methylbutanoate + NADP+ ⇌ (S)-2-Acetolactate + H+ + NADPH in the cytoplasm. ketol-acid reductoisomerase (2,3-dihydroxy-3-methylbutanoate) (EC 1.1.1.86), encoded by 1203550.3.2218.peg. MetaNetX MNXR69294.
- (S)-2-Acetolactate ⇌ 2-Oxo-3-hydroxyisovalerate in the cytoplasm. (S)-2-Acetolactate isomerase (EC 5.4.99.3, 1.1.1.86), encoded by 1203550.3.2218.peg. MetaNetX MNXR74397.
- (R)-2,3-Dihydroxy-3-methylbutanoate + NADP+ ⇌ 2-Oxo-3-hydroxyisovalerate + H+ + NADPH in the cytoplasm. ketol-acid reductoisomerase (2,3-dihydroxy-3-methylbutanoate) (EC 1.1.1.86), encoded by 1203550.3.2218.peg. MetaNetX MNXR74267.
- 2 H2O + 3 L-leucine → CO2 + 2 Isocaproate + Isovalerate, 3-Methylbutanoate + 3 Ammonium in the cytoplasm. Leucine oxidation by gut bacteria, no gene assigned.
- H+ + (S)-methylmalonyl-CoA(5-) → CO2 + Propanoyl-CoA in the cytoplasm. Methylmalonyl Coenzyme A Decarboxylase (EC 4.1.1.9), encoded by HMPREF1475_RS01785. MetaNetX MNXR74464.
- 4 H2O + 5 L-valine → CO2 + H+ + 6 Isobutyrate, 2-Methylpropanoate + 5 Ammonium in the cytoplasm. Valine oxidation by gut bacteria, no gene assigned.

Genes: HMPREF1475_RS10295, WP_004368209.1, 1203550.3.433.peg, 1203550.3.2215_6.peg, 1203550.3.2216_7.peg, WP_004368207.1, HMPREF1475_RS10285, HMPREF1475_RS10280, 1203550.3.2218.peg, HMPREF1475_RS03710, 1203550.3.430.peg, 1203550.3.2214.peg, 1203550.3.2114_18.peg, 1203550.3.429.peg, 1203550.3.431_16.peg, 1203550.3.432_15.peg, HMPREF1475_RS01785